A KEGG organism pathway
Organism: Lacticaseibacillus paracasei BD-II (Prokaryotes > Bacteria > Bacilli > Lacticaseibacillus)
The steps and any description are KEGG's general ones. This genome's genes are matched to them by orthology.

Reactions
  Daidzin => Daidzein. Daidzin + H2O <=> Daidzein + beta-D-Glucose (R13051, EC 3.2.1.21). Catalysed by beta-glucosidase: LCBD_0773.
  Genistin => Genistein. Genistin + H2O <=> Genistein + beta-D-Glucose (R13052, EC 3.2.1.21). Catalysed by beta-glucosidase: LCBD_0773.
  Isoquercitrin => Quercetin. Isoquercitrin + H2O <=> Quercetin + beta-D-Glucose (R13065, EC 3.2.1.21). Catalysed by beta-glucosidase: LCBD_0773.
  Naringenin 7-O-beta-D-glucoside => Naringenin. Naringenin 7-O-beta-D-glucoside + H2O <=> Naringenin + beta-D-Glucose (R13081, EC 3.2.1.21). Catalysed by beta-glucosidase: LCBD_0773.

Name of this pathway: Degradation of flavonoids - Lacticaseibacillus paracasei BD-II
KEGG pathway lcs00946
Class: Metabolism > Biosynthesis of other secondary metabolites
